sf301 (PaulineGHG/aucomana): guanosine nucleotides degradation III
Organism: an organism or community that the file does not name
3 reactions and 8 genes.

reaction | equation | compartment | EC | gene rule | PMID
RXN-7609: Guanosine 5'-monophosphate phosphohydrolase | GMP + H2O → guanosine + phosphate | cytosol | - | (SF2367) or (SF4405) or (SF0425) or (SF2767) | -
RXN0-5199: purine-nucleoside phosphorylase | guanosine + phosphate ⇌ guanine + α-D-ribose-1-phosphate | cytosol | - | SF4416 | -
RXN0-901: xanthine:NAD+ oxidoreductase | xanthine + H2O + NAD+ ⇌ urate + NADH + H+ | cytosol | - | (SF2868) or (SF2869) or (SF2870) | -

Genes: SF2367, SF4405, SF0425, SF2767, SF4416, SF2868, SF2869, SF2870